Protein export - Streptomyces lydicus 103
KEGG pathway slc03060
Organism: Streptomyces lydicus 103 (Prokaryotes > Bacteria > Actinomycetota > Streptomyces)
Projected from a reference pathway through KEGG orthologs, so not all of it need apply to this organism.
Only part of this genome's gene assignments is listed here.
Class: Genetic Information Processing > Folding, sorting and degradation

The protein export is the active transport of proteins from the cytoplasm to the exterior of the cell, or to the periplasmic compartment in Gram-negative bacteria. The sec dependent pathway is the general protein export system that transports newly synthesized proteins into or across the cell membrane. The translocation channel is formed from a conserved trimeric membrane protein complex, called the Sec61/SecY complex. The twin-arginine translocation (Tat) pathway is another protein transport system that transports folded proteins in bacteria, archaea, and chloroplasts. Many Tat systems comprise three functionally different membrane proteins, TatA, TatB, and TatC, but TatA and TatE seem to have overlapping functions, with TatA having by far the more important role.

## Genes
  SL103_08625: hypothetical protein [K01551; EC 7.3.2.7, 7.3.-.-]
  ffs (SL103_34080): signal recognition particle 4.5S RNA [K01983]
  SL103_04345: preprotein translocase subunit SecA [K03070; EC 7.4.2.8]
  SL103_11955: protein-export membrane protein SecD [K03072]
  SL103_02135: preprotein translocase subunit SecE [K03073]
  SL103_11960: protein-export membrane protein SecF [K03074]
  SL103_09570: preprotein translocase subunit SecG [K03075]
  SL103_02310: preprotein translocase subunit SecY [K03076]
  SL103_27835: signal peptidase I [K03100; EC 3.4.21.89]
  SL103_27840: signal peptidase I [K03100; EC 3.4.21.89]
  SL103_27845: signal peptidase I [K03100; EC 3.4.21.89]
  SL103_27850: signal peptidase I [K03100; EC 3.4.21.89]
  SL103_08910: signal peptidase II [K03101; EC 3.4.23.36]
  SL103_22400: hypothetical protein [K03101; EC 3.4.23.36]
  SL103_27890: signal recognition particle protein [K03106; EC 3.6.5.4]
  SL103_27920: signal recognition particle-docking protein FtsY [K03110]
  SL103_11345: preprotein translocase subunit TatA [K03116]
  SL103_15805: hypothetical protein [K03116]
  SL103_33505: twin-arginine translocation protein, TatA/E family subunit [K03116]
  SL103_30090: translocase [K03117]
  SL103_11350: twin arginine-targeting protein translocase TatC [K03118]
  SL103_11950: preprotein translocase subunit YajC [K03210]
  SL103_05080: hypothetical protein [K03217]
  SL103_35625: membrane protein insertase YidC [K03217]
